One subsystem of iMM904 (bheavner/yeast_models), a genome-scale metabolic model of Saccharomyces cerevisiae S288C: 33 reactions and 25 genes.

1. amidase, EC 3.5.1.4
   4 Guanidinobutanamide + H2O -> 4 Guanidinobutanoate + Ammonium  (cytosol)
   Genes: HER2 [YMR293C] or AMD2 [YDR242W]

2. carbamoyl phosphate synthase glutamine hydrolysing, EC 6.3.5.5
   2 ATP + L Glutamine + H2O + Bicarbonate -> 2 ADP + Carbamoyl phosphate + L Glutamate + 2 H + Phosphate  (cytosol)
   Genes: (CPA2 [YJR109C] and CPA1 [YOR303W]) or URA2 [YJL130C]

3. ornithine carbamoyltransferase irreversible, EC 2.1.3.3
   Carbamoyl phosphate + Ornithine -> L Citrulline + H + Phosphate  (cytosol)
   Genes: ARG3 [YJL088W]

4. argininosuccinate synthase reversible, EC 6.3.4.5
   L Aspartate + ATP + L Citrulline <-> AMP + N omega L Arginino succinate + H + Diphosphate  (cytosol)
   Genes: ARG1 [YOL058W]

5. argininosuccinate lyase, EC 4.3.2.1
   N omega L Arginino succinate <-> L Arginine + Fumarate  (cytosol)
   Genes: ARG4 [YHR018C]

6. arginase, EC 3.5.3.1
   L Arginine + H2O -> Ornithine + Urea  (cytosol)
   Genes: CAR1 [YPL111W]

7. Ornithine Decarboxylase, EC 4.1.1.17
   H + Ornithine -> CO2 + Putrescine  (cytosol)
   Genes: SPE1 [YKL184W]

8. spermidine synthase, EC 2.5.1.16
   S Adenosylmethioninamine + Putrescine -> 5 Methylthioadenosine + H + Spermidine  (cytosol)
   Genes: SPE3 [YPR069C]

9. deoxyhypusine synthase cytosolicmitochondrial, EC 1.5.99.6
   H2O [cytosol] + Spermidine [cytosol] + Ubiquinone 6 [mitochondria] -> 1 3 Diaminopropane [cytosol] + 4 Aminobutanal [cytosol] + Ubiquinol 6 [mitochondria]
   Genes: DYS1 [YHR068W]

10. spermine synthase, EC 2.5.1.22
   S Adenosylmethioninamine + Spermidine -> 5 Methylthioadenosine + H + Spermine  (cytosol)
   Genes: SPE4 [YLR146C]

11. ornithine transaminase, EC 2.6.1.13
   2 Oxoglutarate + Ornithine -> L Glutamate + L Glutamate 5 semialdehyde  (cytosol)
   Genes: CAR2 [YLR438W]

12. L glutamate 5 semialdehyde dehydratase reversible
   L Glutamate 5 semialdehyde <-> 1 Pyrroline 5 carboxylate + H + H2O  (cytosol)

13. pyrroline 5 carboxylate reductase, EC 1.5.1.2
   1 Pyrroline 5 carboxylate + 2 H + Nicotinamide adenine dinucleotide phosphate reduced -> NADP+ + L Proline  (cytosol)
   Genes: PRO3 [YER023W]

14. glutamate 5 kinase, EC 2.7.2.11
   ATP + L Glutamate -> ADP + L Glutamate 5 phosphate  (cytosol)
   Genes: PRO1 [YDR300C]

15. glutamate 5 semialdehyde dehydrogenase, EC 1.2.1.41
   L Glutamate 5 phosphate + H + Nicotinamide adenine dinucleotide phosphate reduced -> L Glutamate 5 semialdehyde + NADP+ + Phosphate  (cytosol)
   Genes: PRO2 [YOR323C]

16. glutamate 5 semialdehyde dehydrogenase, EC 1.2.1.41
   L Glutamate 5 phosphate + H + Nicotinamide adenine dinucleotide reduced -> L Glutamate 5 semialdehyde + NAD+ + Phosphate  (cytosol)
   Genes: PRO2 [YOR323C]

17. L erythro 4 Hydroxyglutamate2 oxoglutarate aminotransferase, EC 2.6.1.1
   2 Oxoglutarate + L erythro 4 Hydroxyglutamate -> 4 Hydroxy 2 oxoglutarate + L Glutamate  (cytosol)
   Genes: AAT2 [YLR027C]

18. L erythro 4 Hydroxyglutamate2 oxoglutarate aminotransferase peroxisomal, EC 2.6.1.1
   2 Oxoglutarate + L erythro 4 Hydroxyglutamate -> 4 Hydroxy 2 oxoglutarate + L Glutamate  (peroxisome)
   Genes: AAT2 [YLR027C]

19. L glutamate 5 semialdehyde dehydratase reversible mitochondrial
   L Glutamate 5 semialdehyde <-> 1 Pyrroline 5 carboxylate + H + H2O  (mitochondria)

20. L hydroxyproline reductase NAD, EC 1.5.1.2
   L 1 Pyrroline 3 hydroxy 5 carboxylate + 2 H + Nicotinamide adenine dinucleotide reduced -> trans 4 Hydroxy L proline + NAD+  (cytosol)
   Genes: PRO3 [YER023W]

21. L hydroxyproline reductase NADP, EC 1.5.1.2
   L 1 Pyrroline 3 hydroxy 5 carboxylate + 2 H + Nicotinamide adenine dinucleotide phosphate reduced -> trans 4 Hydroxy L proline + NADP+  (cytosol)
   Genes: PRO3 [YER023W]

22. L hydroxyproline dehydrogenase NAD mitochondrial, EC 1.5.1.12
   trans 4 Hydroxy L proline + NAD+ -> L 1 Pyrroline 3 hydroxy 5 carboxylate + 2 H + Nicotinamide adenine dinucleotide reduced  (mitochondria)
   Genes: PUT2 [YHR037W]

23. L 1 pyrroline 3 hydroxy 5 carboxylate dehydrogenase, EC 1.5.1.12
   L 1 Pyrroline 3 hydroxy 5 carboxylate + 2 H2O + NAD+ -> L erythro 4 Hydroxyglutamate + H + Nicotinamide adenine dinucleotide reduced  (mitochondria)
   Genes: PUT2 [YHR037W]

24. L 4 hydroxyglutamate semialdehyde dehydrogenase mitochondrial, EC 1.5.1.12
   L 4 Hydroxyglutamate semialdehyde + H2O + NAD+ <-> L erythro 4 Hydroxyglutamate + 2 H + Nicotinamide adenine dinucleotide reduced  (mitochondria)
   Genes: PUT2 [YHR037W]

25. L erythro 4 Hydroxyglutamate2 oxoglutarate aminotransferase mitochondrial, EC 2.6.1.1
   2 Oxoglutarate + L erythro 4 Hydroxyglutamate -> 4 Hydroxy 2 oxoglutarate + L Glutamate  (mitochondria)
   Genes: AAT1 [YKL106W]

26. N acteylglutamate synthase mitochondrial, EC 2.3.1.1
   Acetyl CoA + L Glutamate -> N Acetyl L glutamate + CoA + H  (mitochondria)
   Genes: ARG7 [YMR062C] or ARG2 [YJL071W]

27. acetylglutamate kinase mitochondrial, EC 2.7.2.8
   N Acetyl L glutamate + ATP -> N Acetyl L glutamyl 5 phosphate + ADP  (mitochondria)
   Genes: ARG56 [YER069W]

28. N acetyl g glutamyl phosphate reductase irreversible mitochondrial, EC 1.2.1.38
   N Acetyl L glutamyl 5 phosphate + H + Nicotinamide adenine dinucleotide phosphate reduced -> N Acetyl L glutamate 5 semialdehyde + NADP+ + Phosphate  (mitochondria)
   Genes: ARG56 [YER069W]

29. acteylornithine transaminase irreversible mitochondrial, EC 2.6.1.11
   N Acetyl L glutamate 5 semialdehyde + L Glutamate -> N2 Acetyl L ornithine + 2 Oxoglutarate  (mitochondria)
   Genes: ARG8 [YOL140W]

30. ornithine transacetylase irreversible mitochondrial, EC 2.3.1.35
   N2 Acetyl L ornithine + L Glutamate -> N Acetyl L glutamate + Ornithine  (mitochondria)
   Genes: ARG7 [YMR062C]

31. L 1 Pyrroline 3 hydroxy 5 carboxylate spontaneous conversion to L 4 Hydroxyglutamate semialdehyde mitochondrial
   L 1 Pyrroline 3 hydroxy 5 carboxylate + H + H2O <-> L 4 Hydroxyglutamate semialdehyde  (mitochondria)

32. L hydroxyproline dehydrogenase NADP mitochondrial, EC 1.5.1.12
   trans 4 Hydroxy L proline + NADP+ -> L 1 Pyrroline 3 hydroxy 5 carboxylate + 2 H + Nicotinamide adenine dinucleotide phosphate reduced  (mitochondria)
   Genes: PUT2 [YHR037W]

33. proline oxidase NAD mitochondrial, EC 1.5.1.2, 1.5.99.8
   NAD+ + L Proline -> 1 Pyrroline 5 carboxylate + 2 H + Nicotinamide adenine dinucleotide reduced  (mitochondria)
   Genes: PUT1 [YLR142W]

Subsystem: Arginine and Proline Metabolism